filtered-Reactions.tbl (DriesClose/Validation-PaRMMoSaHN): cardiolipin biosynthesis I
Organism: an organism or community that the file does not name
14 reactions and 1 gene.

1. CDPdiacylglycerol:sn-glycerol-3-phosphate 3-phosphatidyltransferase, EC 2.7.8.5
   Glycerol-3-phosphate + CDP-diacylglycerol ⇌ CMP + Phosphatidylglycerophosphate  (cytosol)
   Genes: EABAIN_10965

2. Phosphatidylglycerol synthase (n-C12:0), EC 2.7.8.5
   Glycerol-3-phosphate + CDP-1,2-didodecanoylglycerol → CMP + Phosphatidylglycerophosphate didodecanoyl  (cytosol)
   Genes: EABAIN_10965

3. Phosphatidylglycerol synthase (n-C14:0), EC 2.7.8.5
   Glycerol-3-phosphate + CDP-1,2-ditetradecanoylglycerol → CMP + Phosphatidylglycerophosphate ditetradecanoyl  (cytosol)
   Genes: EABAIN_10965

4. Phosphatidylglycerol synthase (n-C14:1), EC 2.7.8.5
   Glycerol-3-phosphate + CDP-1,2-ditetradec-7-enoylglycerol → CMP + Phosphatidylglycerophosphate ditetradec-7-enoyl  (cytosol)
   Genes: EABAIN_10965

5. Phosphatidylglycerol synthase (n-C16:0), EC 2.7.8.5
   Glycerol-3-phosphate + CDP-1,2-dihexadecanoylglycerol → CMP + Phosphatidylglycerophosphate dihexadecanoyl  (cytosol)
   Genes: EABAIN_10965

6. Phosphatidylglycerol synthase (n-C16:1), EC 2.7.8.5
   Glycerol-3-phosphate + CDP-1,2-dihexadec-9-enoylglycerol → CMP + Phosphatidylglycerophosphate dihexadec-9-enoyl  (cytosol)
   Genes: EABAIN_10965

7. Phosphatidylglycerol synthase (n-C18:0), EC 2.7.8.5
   Glycerol-3-phosphate + CDP-1,2-dioctadecanoylglycerol → CMP + Phosphatidylglycerophosphate dioctadecanoyl  (cytosol)
   Genes: EABAIN_10965

8. Phosphatidylglycerol synthase (n-C18:1), EC 2.7.8.5
   Glycerol-3-phosphate + CDP-1,2-dioctadec-11-enoylglycerol → CMP + Phosphatidylglycerophosphate dioctadec-11-enoyl  (cytosol)
   Genes: EABAIN_10965

9. isoheptadecanoyl-CDPdiacylglycerol:sn-glycerol-3-phosphate 3-phosphatidyltransferase, EC 2.7.8.5
   Glycerol-3-phosphate + CDP-1,2-diisoheptadecanoylglycerol ⇌ CMP + Diisoheptadecanoylphosphatidylglycerophosphate  (cytosol)
   Genes: EABAIN_10965

10. anteisoheptadecanoyl-CDPdiacylglycerol:sn-glycerol-3-phosphate 3-phosphatidyltransferase, EC 2.7.8.5
   Glycerol-3-phosphate + CDP-1,2-dianteisoheptadecanoylglycerol ⇌ CMP + Dianteisoheptadecanoylphosphatidylglycerophosphate  (cytosol)
   Genes: EABAIN_10965

11. isotetradecanoyl-CDPdiacylglycerol:sn-glycerol-3-phosphate 3-phosphatidyltransferase, EC 2.7.8.5
   Glycerol-3-phosphate + CDP-1,2-diisotetradecanoylglycerol ⇌ CMP + Diisotetradecanoylphosphatidylglycerophosphate  (cytosol)
   Genes: EABAIN_10965

12. isopentadecanoyl-CDPdiacylglycerol:sn-glycerol-3-phosphate 3-phosphatidyltransferase, EC 2.7.8.5
   Glycerol-3-phosphate + CDP-1,2-diisopentadecanoylglycerol ⇌ CMP + Diisopentadecanoylphosphatidylglycerophosphate  (cytosol)
   Genes: EABAIN_10965

13. anteisopentadecanoyl-CDPdiacylglycerol:sn-glycerol-3-phosphate 3-phosphatidyltransferase, EC 2.7.8.5
   Glycerol-3-phosphate + CDP-1,2-dianteisopentadecanoylglycerol ⇌ CMP + Dianteisopentadecanoylphosphatidylglycerophosphate  (cytosol)
   Genes: EABAIN_10965

14. isohexadecanoyl-CDPdiacylglycerol:sn-glycerol-3-phosphate 3-phosphatidyltransferase, EC 2.7.8.5
   Glycerol-3-phosphate + CDP-1,2-diisohexadecanoylglycerol ⇌ CMP + Diisohexadecanoylphosphatidylglycerophosphate  (cytosol)
   Genes: EABAIN_10965